Chloroalkane and chloroalkene degradation in Lactobacillus iners DSM 13335
Subsystem of Lactobacillus iners DSM 13335 (Tjmoutinho/Lactobacillus), a genome-scale metabolic model of Lactobacillus iners DSM 13335. It holds 3 reactions and 2 genes.
The model file names no subsystems; reactions are grouped by the subsystem or pathway that their identifiers have in BiGG, VMH, KEGG or MetaCyc, so a group may be only a fragment of its pathway.

reaction | equation | compartment | EC | gene rule | PMID
rxn14054_c: trans-3-Chloro-2-propene-1-ol:NAD+ oxidoreductase | NAD + trans-3-Chloro-2-propene-1-ol <-> NADH + H+ + 3-Chloroallyl aldehyde | cytosol | 1.1.1.1 | 525328_._4_._peg_._167 | -
rxn14089_c: cis-3-Chloro-2-propene-1-ol:NAD+ oxidoreductase | NAD + cis-3-Chloro-2-propene-1-ol <-> NADH + H+ + cis-3-Chloroallyl aldehyde | cytosol | 1.1.1.1 | 525328_._4_._peg_._167 | -
rxn00428_c: dichloromethane chloride-lyase (adding H2O; chloride-hydrolysing; formaldehyde-forming) | H2O + Dichloromethane <-> Formaldehyde + 2 H+ + 2 Cl- | cytosol | 4.5.1.3 | 525328_._4_._peg_._699 | -